One subsystem of AGORA2 Acinetobacter baumannii ABNIH3, a genome-scale metabolic model of Acinetobacter baumannii ABNIH3, version 2.01: 3 reactions and 2 genes.

reaction | equation | compartment | EC | gene rule | PMID
nitrate reductase NADH | H+ + NADH + Nitrate → H2O + NAD+ + Nitrite | cytosol | 1.7.1.1 | 992404.3.1440_34.peg | -
nitrate reductase NADPH | H+ + NADPH + Nitrate → H2O + NADP+ + Nitrite | cytosol | 1.7.1.3 | 992404.3.1440_34.peg | -
Ureidoglycolate hydrolase | H2O + 2 H+ + (-)-Ureidoglycolate → CO2 + glyoxylate + 2 Ammonium | cytosol | 3.5.3.19 | ABNIH3_RS40350 | -

Genes: 992404.3.1440_34.peg, ABNIH3_RS40350

Subsystem: Nitrogen metabolism